# Cardiolipin Biosynthesis CL(14:1(9Z)/18:1(11Z)/20:0/20:4(8Z,11Z,14Z,17Z)) (SMP0097526, PW098549)

Organism: Drosophila melanogaster
Category: Metabolic

## Summary
Cardiolipin (CL) is an important component of the inner mitochondrial membrane where it constitutes about 20% of the total lipid composition. It is essential for the optimal function of numerous enzymes that are involved in mitochondrial energy metabolism (Wikipedia). Cardiolipin biosynthesis occurs mainly in the mitochondria, but there also exists an alternative synthesis route for CDP-diacylglycerol that takes place in the endoplasmic reticulum. This second route may supplement this pathway. All membrane-localized enzymes are coloured dark green in the image. First, dihydroxyacetone phosphate (or glycerone phosphate) from glycolysis is used by the cytosolic enzyme glycerol-3-phosphate dehydrogenase [NAD(+)] to synthesize sn-glycerol 3-phosphate. Second, the mitochondrial outer membrane enzyme glycerol-3-phosphate acyltransferase esterifies an acyl-group to the sn-1 position of sn-glycerol 3-phosphate to form 1-acyl-sn-glycerol 3-phosphate (lysophosphatidic acid or LPA). Third, the enzyme 1-acyl-sn-glycerol-3-phosphate acyltransferase converts LPA into phosphatidic acid (PA or 1,2-diacyl-sn-glycerol 3-phosphate) by esterifying an acyl-group to the sn-2 position of the glycerol backbone. PA is then transferred to the inner mitochondrial membrane to continue cardiolipin synthesis. Fourth, magnesium-dependent phosphatidate cytidylyltransferase catalyzes the conversion of PA into CDP-diacylglycerol. Fifth, CDP-diacylglycerol--glycerol-3-phosphate 3-phosphatidyltransferase synthesizes phosphatidylglycerophosphate (PGP). Sixth, phosphatidylglycerophosphatase and protein-tyrosine phosphatase dephosphorylates PGP to form phosphatidylglycerol (PG). Last, cardiolipin synthase catalyzes the synthesis of cardiolipin by transferring a phosphatidyl group from a second CDP-diacylglycerol to PG. It requires a divalent metal cation cofactor.

## Reactions
1. NADH + Dihydroxyacetone phosphate + Hydrogen Ion => NAD + Glycerol 3-phosphate; catalysed by Glycerol-3-phosphate dehydrogenase [NAD(+)], cytoplasmic (Gpdh)
2. Myristoleoyl-CoA + Glycerol 3-phosphate => Coenzyme A + LPA(14:1(9Z)/0:0); catalysed by BcDNA.GH07066 (mino)
3. LPA(14:1(9Z)/0:0) + cis-Vaccenoyl-CoA => Coenzyme A + PA(14:1(9Z)/18:1(11Z)); catalysed by 1-acyl-sn-glycerol-3-phosphate acyltransferase (Agpat1)
4. Transport: PA(14:1(9Z)/18:1(11Z)) [Mitochondrial Outer Membrane] => PA(14:1(9Z)/18:1(11Z)) [Mitochondrial Inner Membrane]
5. Cytidine triphosphate + PA(14:1(9Z)/18:1(11Z)) => CDP-DG(14:1(9Z)/18:1(11Z)) + Pyrophosphate; catalysed by Phosphatidate cytidylyltransferase (CdsA-RA); EC 2.7.7.41
6. CDP-DG(14:1(9Z)/18:1(11Z)) + Glycerol 3-phosphate => Cytidine monophosphate + PGP(14:1(9Z)/18:1(11Z)); catalysed by CDP-diacylglycerol--glycerol-3-phosphate 3-phosphatidyltransferase (PL D); EC 2.7.8.5
7. PGP(14:1(9Z)/18:1(11Z)) + Water => PG(14:1(9Z)/18:1(11Z)) + Phosphate; catalysed by Phosphatidylglycerophosphatase and protein-tyrosine phosphatase 1 (PTPMT1)
8. PG(14:1(9Z)/18:1(11Z)) + CDP-DG(20:0/20:4(8Z,11Z,14Z,17Z)) => Cytidine monophosphate + CL(14:1(9Z)/18:1(11Z)/20:0/20:4(8Z,11Z,14Z,17Z)); catalysed by Probable cardiolipin synthase (CMP-forming) (CLS)

## Linked pathways
Glycolysis via Dihydroxyacetone phosphate

## Proteins
Phosphatidate cytidylyltransferase (CdsA-RA, B6IDT4); BcDNA.GH07066 (mino, Q9Y137); 1-acyl-sn-glycerol-3-phosphate acyltransferase (Agpat1, Q9VYJ4); Glycerol-3-phosphate dehydrogenase [NAD(+)], cytoplasmic (Gpdh, Q9VML0); CDP-diacylglycerol--glycerol-3-phosphate 3-phosphatidyltransferase (PL D, Q9VE36); Phosphatidylglycerophosphatase and protein-tyrosine phosphatase 1 (PTPMT1, Q9VCI6); Probable cardiolipin synthase (CMP-forming) (CLS, Q9VBN4)

## Metabolites
CDP-DG(14:1(9Z)/18:1(11Z)); CDP-DG(20:0/20:4(8Z,11Z,14Z,17Z)); CL(14:1(9Z)/18:1(11Z)/20:0/20:4(8Z,11Z,14Z,17Z)); Coenzyme A; Cytidine monophosphate; Cytidine triphosphate; Dihydroxyacetone phosphate; Glycerol 3-phosphate; Hydrogen Ion; LPA(14:1(9Z)/0:0); Myristoleoyl-CoA; NAD; NADH; PA(14:1(9Z)/18:1(11Z)); PG(14:1(9Z)/18:1(11Z)); PGP(14:1(9Z)/18:1(11Z)); Phosphate; Pyrophosphate; Water; cis-Vaccenoyl-CoA